Transport in an organism or community that the file does not name (part 11 of 12)
Subsystem of Model exported by TranSyT software (ecunha1996/transyt_paper), a genome-scale metabolic model of an organism or community that the file does not name. It holds 2149 reactions and 68 genes.
The model file names no subsystems; reactions are grouped by the subsystem or pathway that their identifiers have in BiGG, VMH, KEGG or MetaCyc, so a group may be only a fragment of its pathway.

1784. TO3000888
   H2O [internal] + Adenosine 5'-triphosphate [internal] + (9S,10S)-9,10-Dihydroxyoctadecanoate [external] => (9S,10S)-9,10-Dihydroxyoctadecanoate [internal] + adenosine 5'-diphosphate [internal] + Phosphoric acid [internal]
   Genes: BBMN68_1460

1785. TI3000532
   H2O [internal] + (9S,10S)-9,10-Dihydroxyoctadecanoate [internal] + Adenosine 5'-triphosphate [internal] => adenosine 5'-diphosphate [internal] + Phosphoric acid [internal] + (9S,10S)-9,10-Dihydroxyoctadecanoate [external]
   Genes: BBMN68_1797 or BBMN68_1460

1786. TO3000404
   H2O [internal] + Adenosine 5'-triphosphate [internal] + 4alpha-Methylcholesta-8-en-3beta-ol [external] => adenosine 5'-diphosphate [internal] + Phosphoric acid [internal] + 4alpha-Methylcholesta-8-en-3beta-ol [internal]
   Genes: BBMN68_1460

1787. TI3001073
   H2O [internal] + Adenosine 5'-triphosphate [internal] + 4alpha-Methylcholesta-8-en-3beta-ol [internal] => adenosine 5'-diphosphate [internal] + Phosphoric acid [internal] + 4alpha-Methylcholesta-8-en-3beta-ol [external]
   Genes: BBMN68_1460

1788. TO3000889
   H2O [internal] + leukotriene e4 [external] + Adenosine 5'-triphosphate [internal] => leukotriene e4 [internal] + adenosine 5'-diphosphate [internal] + Phosphoric acid [internal]
   Genes: BBMN68_1460

1789. TI3000533
   H2O [internal] + leukotriene e4 [internal] + Adenosine 5'-triphosphate [internal] => leukotriene e4 [external] + adenosine 5'-diphosphate [internal] + Phosphoric acid [internal]
   Genes: BBMN68_1797 or BBMN68_1460

1790. TO3000408
   H2O [internal] + Adenosine 5'-triphosphate [internal] + 4alpha-methyl-5alpha-cholest-7-en-3beta-ol [external] => 4alpha-methyl-5alpha-cholest-7-en-3beta-ol [internal] + adenosine 5'-diphosphate [internal] + Phosphoric acid [internal]
   Genes: BBMN68_1460

1791. TI3001077
   H2O [internal] + Adenosine 5'-triphosphate [internal] + 4alpha-methyl-5alpha-cholest-7-en-3beta-ol [internal] => adenosine 5'-diphosphate [internal] + 4alpha-methyl-5alpha-cholest-7-en-3beta-ol [external] + Phosphoric acid [internal]
   Genes: BBMN68_1460

1792. TI3000797
   H2O [internal] + Erythromycin D [internal] + Adenosine 5'-triphosphate [internal] => Erythromycin D [external] + adenosine 5'-diphosphate [internal] + Phosphoric acid [internal]
   Genes: (BBMN68_1459 and BBMN68_1460) or BBMN68_1797 or BBMN68_1473

1793. TO1004037
   Erythromycin D [external] + H+ [external] => Erythromycin D [internal] + H+ [internal]
   Genes: BBMN68_849

1794. TO3001456
   H2O [internal] + Erythromycin D [external] + Adenosine 5'-triphosphate [internal] => Erythromycin D [internal] + adenosine 5'-diphosphate [internal] + Phosphoric acid [internal]
   Genes: BBMN68_1460

1795. TO3000882
   H2O [internal] + Adenosine 5'-triphosphate [internal] + hexadecanoic acid, 10,16-dihydroxy- [external] => adenosine 5'-diphosphate [internal] + Phosphoric acid [internal] + hexadecanoic acid, 10,16-dihydroxy- [internal]
   Genes: BBMN68_1460

1796. TI3000526
   H2O [internal] + Adenosine 5'-triphosphate [internal] + hexadecanoic acid, 10,16-dihydroxy- [internal] => adenosine 5'-diphosphate [internal] + Phosphoric acid [internal] + hexadecanoic acid, 10,16-dihydroxy- [external]
   Genes: BBMN68_1797 or BBMN68_1460

1797. TI3000796
   H2O [internal] + butirosin a [internal] + Adenosine 5'-triphosphate [internal] => adenosine 5'-diphosphate [internal] + Phosphoric acid [internal] + butirosin a [external]
   Genes: BBMN68_1797 or BBMN68_1473 or BBMN68_1460

1798. TO3001455
   H2O [internal] + Adenosine 5'-triphosphate [internal] + butirosin a [external] => butirosin a [internal] + adenosine 5'-diphosphate [internal] + Phosphoric acid [internal]
   Genes: BBMN68_1460

1799. TI3000795
   H2O [internal] + Adenosine 5'-triphosphate [internal] + Neomycin E [internal] => Neomycin E [external] + adenosine 5'-diphosphate [internal] + Phosphoric acid [internal]
   Genes: BBMN68_1797 or BBMN68_1473 or BBMN68_1460

1800. TO3001454
   H2O [internal] + Adenosine 5'-triphosphate [internal] + Neomycin E [external] => adenosine 5'-diphosphate [internal] + Phosphoric acid [internal] + Neomycin E [internal]
   Genes: BBMN68_1460

1801. TO3000886
   H2O [internal] + 22-oxodocosanoate [external] + Adenosine 5'-triphosphate [internal] => 22-oxodocosanoate [internal] + adenosine 5'-diphosphate [internal] + Phosphoric acid [internal]
   Genes: BBMN68_1460

1802. TI3000530
   H2O [internal] + 22-oxodocosanoate [internal] + Adenosine 5'-triphosphate [internal] => 22-oxodocosanoate [external] + adenosine 5'-diphosphate [internal] + Phosphoric acid [internal]
   Genes: BBMN68_1797 or BBMN68_1460

1803. TO3001733
   H2O [internal] + Adenosine 5'-triphosphate [internal] + glycyl-leucine [external] => adenosine 5'-diphosphate [internal] + glycyl-leucine [internal] + Phosphoric acid [internal]
   Genes: BBMN68_1797 or BBMN68_1473 or BBMN68_1460

1804. TI3000168
   H2O [internal] + Adenosine 5'-triphosphate [internal] + glycyl-leucine [internal] => glycyl-leucine [external] + adenosine 5'-diphosphate [internal] + Phosphoric acid [internal]
   Genes: BBMN68_1473 and BBMN68_1472

1805. TO3000884
   H2O [internal] + Adenosine 5'-triphosphate [internal] + (r)-3-hydroxybutanoate [external] => adenosine 5'-diphosphate [internal] + Phosphoric acid [internal] + (r)-3-hydroxybutanoate [internal]
   Genes: BBMN68_1460

1806. TI3000528
   H2O [internal] + Adenosine 5'-triphosphate [internal] + (r)-3-hydroxybutanoate [internal] => adenosine 5'-diphosphate [internal] + Phosphoric acid [internal] + (r)-3-hydroxybutanoate [external]
   Genes: BBMN68_1797 or BBMN68_1460

1807. TO3000400
   H2O [internal] + androsterone [external] + Adenosine 5'-triphosphate [internal] => androsterone [internal] + adenosine 5'-diphosphate [internal] + Phosphoric acid [internal]
   Genes: BBMN68_1460

1808. TI3001069
   H2O [internal] + androsterone [internal] + Adenosine 5'-triphosphate [internal] => androsterone [external] + adenosine 5'-diphosphate [internal] + Phosphoric acid [internal]
   Genes: BBMN68_1460

1809. TI3000798
   H2O [internal] + Adenosine 5'-triphosphate [internal] + DHK [internal] => adenosine 5'-diphosphate [internal] + Phosphoric acid [internal] + DHK [external]
   Genes: BBMN68_1797 or BBMN68_1473 or BBMN68_1460

1810. TO3001457
   H2O [internal] + Adenosine 5'-triphosphate [internal] + DHK [external] => adenosine 5'-diphosphate [internal] + Phosphoric acid [internal] + DHK [internal]
   Genes: BBMN68_1460

1811. TO3000885
   H2O [internal] + Sterculic acid [external] + Adenosine 5'-triphosphate [internal] => Sterculic acid [internal] + adenosine 5'-diphosphate [internal] + Phosphoric acid [internal]
   Genes: BBMN68_1460

1812. TI3000529
   H2O [internal] + Sterculic acid [internal] + Adenosine 5'-triphosphate [internal] => Sterculic acid [external] + adenosine 5'-diphosphate [internal] + Phosphoric acid [internal]
   Genes: BBMN68_1797 or BBMN68_1460

1813. TO3001727
   H2O [internal] + Adenosine 5'-triphosphate [internal] + nostocyclopeptide a1 [external] => nostocyclopeptide a1 [internal] + adenosine 5'-diphosphate [internal] + Phosphoric acid [internal]
   Genes: BBMN68_1797 or BBMN68_1473 or BBMN68_1460

1814. TI3000162
   H2O [internal] + nostocyclopeptide a1 [internal] + Adenosine 5'-triphosphate [internal] => adenosine 5'-diphosphate [internal] + Phosphoric acid [internal] + nostocyclopeptide a1 [external]
   Genes: BBMN68_1473 and BBMN68_1472

1815. TO3000879
   H2O [internal] + 12-hydroxydodecanoic acid [external] + Adenosine 5'-triphosphate [internal] => 12-hydroxydodecanoic acid [internal] + adenosine 5'-diphosphate [internal] + Phosphoric acid [internal]
   Genes: BBMN68_1460

1816. TI3000523
   H2O [internal] + 12-hydroxydodecanoic acid [internal] + Adenosine 5'-triphosphate [internal] => 12-hydroxydodecanoic acid [external] + adenosine 5'-diphosphate [internal] + Phosphoric acid [internal]
   Genes: BBMN68_1797 or BBMN68_1460

1817. TO3000877
   H2O [internal] + 22-Hydroxydocosanoate [external] + Adenosine 5'-triphosphate [internal] => 22-Hydroxydocosanoate [internal] + adenosine 5'-diphosphate [internal] + Phosphoric acid [internal]
   Genes: BBMN68_1460

1818. TI3000521
   H2O [internal] + 22-Hydroxydocosanoate [internal] + Adenosine 5'-triphosphate [internal] => 22-Hydroxydocosanoate [external] + adenosine 5'-diphosphate [internal] + Phosphoric acid [internal]
   Genes: BBMN68_1797 or BBMN68_1460

1819. TO3001724
   H2O [internal] + Adenosine 5'-triphosphate [internal] + n-acetyl-d-glucosaminyl-n-acetylmuramoyl-l-ala-d-glutamyl-6-carboxy-l-lysine [external] => adenosine 5'-diphosphate [internal] + n-acetyl-d-glucosaminyl-n-acetylmuramoyl-l-ala-d-glutamyl-6-carboxy-l-lysine [internal] + Phosphoric acid [internal]
   Genes: BBMN68_1797 or BBMN68_1473 or BBMN68_1460

1820. TI3000159
   H2O [internal] + Adenosine 5'-triphosphate [internal] + n-acetyl-d-glucosaminyl-n-acetylmuramoyl-l-ala-d-glutamyl-6-carboxy-l-lysine [internal] => n-acetyl-d-glucosaminyl-n-acetylmuramoyl-l-ala-d-glutamyl-6-carboxy-l-lysine [external] + adenosine 5'-diphosphate [internal] + Phosphoric acid [internal]
   Genes: BBMN68_1473 and BBMN68_1472

1821. TO3000878
   H2O [internal] + Adenosine 5'-triphosphate [internal] + 2S-Hydroxytetradecanoate [external] => 2S-Hydroxytetradecanoate [internal] + adenosine 5'-diphosphate [internal] + Phosphoric acid [internal]
   Genes: BBMN68_1460

1822. TI3000522
   H2O [internal] + 2S-Hydroxytetradecanoate [internal] + Adenosine 5'-triphosphate [internal] => adenosine 5'-diphosphate [internal] + Phosphoric acid [internal] + 2S-Hydroxytetradecanoate [external]
   Genes: BBMN68_1797 or BBMN68_1460

1823. TO3001729
   H2O [internal] + nostopeptolide a2 [external] + Adenosine 5'-triphosphate [internal] => nostopeptolide a2 [internal] + adenosine 5'-diphosphate [internal] + Phosphoric acid [internal]
   Genes: BBMN68_1797 or BBMN68_1473 or BBMN68_1460

1824. TI3000164
   H2O [internal] + nostopeptolide a2 [internal] + Adenosine 5'-triphosphate [internal] => nostopeptolide a2 [external] + adenosine 5'-diphosphate [internal] + Phosphoric acid [internal]
   Genes: BBMN68_1473 and BBMN68_1472

1825. TO3001728
   H2O [internal] + Adenosine 5'-triphosphate [internal] + nostocyclopeptide a2 [external] => nostocyclopeptide a2 [internal] + adenosine 5'-diphosphate [internal] + Phosphoric acid [internal]
   Genes: BBMN68_1797 or BBMN68_1473 or BBMN68_1460

1826. TI3000163
   H2O [internal] + nostocyclopeptide a2 [internal] + Adenosine 5'-triphosphate [internal] => adenosine 5'-diphosphate [internal] + Phosphoric acid [internal] + nostocyclopeptide a2 [external]
   Genes: BBMN68_1473 and BBMN68_1472

1827. TI3000348
   Aklanonate [internal] + OH- [internal] + Adenosine 5'-triphosphate [internal] => Aklanonate [external] + H+ [internal] + adenosine 5'-diphosphate [internal] + Phosphoric acid [internal]
   Genes: BBMN68_1797 or BBMN68_1473 or BBMN68_1460

1828. TO3001415
   Aklanonate [external] + H2O [internal] + Adenosine 5'-triphosphate [internal] => Aklanonate [internal] + adenosine 5'-diphosphate [internal] + Phosphoric acid [internal]
   Genes: BBMN68_1797 or BBMN68_1473 or BBMN68_1460

1829. TO3001790
   H2O [internal] + nostopeptolide a1 [external] + Adenosine 5'-triphosphate [internal] => nostopeptolide a1 [internal] + adenosine 5'-diphosphate [internal] + Phosphoric acid [internal]
   Genes: BBMN68_1797 or BBMN68_1473 or BBMN68_1460

1830. TI3000227
   H2O [internal] + nostopeptolide a1 [internal] + Adenosine 5'-triphosphate [internal] => nostopeptolide a1 [external] + adenosine 5'-diphosphate [internal] + Phosphoric acid [internal]
   Genes: BBMN68_1473 and BBMN68_1472

1831. TO3001796
   H2O [internal] + thyrotropin-releasing hormone [external] + Adenosine 5'-triphosphate [internal] => thyrotropin-releasing hormone [internal] + adenosine 5'-diphosphate [internal] + Phosphoric acid [internal]
   Genes: BBMN68_1797 or BBMN68_1473 or BBMN68_1460

1832. TI3000233
   thyrotropin-releasing hormone [internal] + H2O [internal] + Adenosine 5'-triphosphate [internal] => thyrotropin-releasing hormone [external] + adenosine 5'-diphosphate [internal] + Phosphoric acid [internal]
   Genes: BBMN68_1473 and BBMN68_1472

1833. TO3001799
   H2O [internal] + Adenosine 5'-triphosphate [internal] + Aeruginopeptin 228A [external] => Aeruginopeptin 228A [internal] + adenosine 5'-diphosphate [internal] + Phosphoric acid [internal]
   Genes: BBMN68_1797 or BBMN68_1473 or BBMN68_1460

1834. TI3000237
   Aeruginopeptin 228A [internal] + H2O [internal] + Adenosine 5'-triphosphate [internal] => adenosine 5'-diphosphate [internal] + Phosphoric acid [internal] + Aeruginopeptin 228A [external]
   Genes: BBMN68_1473 and BBMN68_1472

1835. TI3001216
   H2O [internal] + 2,22-dideoxyecdysone [internal] + Adenosine 5'-triphosphate [internal] => 2,22-dideoxyecdysone [external] + adenosine 5'-diphosphate [internal] + Phosphoric acid [internal]
   Genes: BBMN68_1460

1836. TO3000548
   H2O [internal] + 2,22-dideoxyecdysone [external] + Adenosine 5'-triphosphate [internal] => 2,22-dideoxyecdysone [internal] + adenosine 5'-diphosphate [internal] + Phosphoric acid [internal]
   Genes: BBMN68_1460

1837. TI3001212
   H2O [internal] + beta-Muricholate [internal] + Adenosine 5'-triphosphate [internal] => adenosine 5'-diphosphate [internal] + Phosphoric acid [internal] + beta-Muricholate [external]
   Genes: BBMN68_1460

1838. TO3000544
   H2O [internal] + Adenosine 5'-triphosphate [internal] + beta-Muricholate [external] => beta-Muricholate [internal] + adenosine 5'-diphosphate [internal] + Phosphoric acid [internal]
   Genes: BBMN68_1460

1839. TO3001787
   H2O [internal] + Leucyl-leucine [external] + Adenosine 5'-triphosphate [internal] => Leucyl-leucine [internal] + adenosine 5'-diphosphate [internal] + Phosphoric acid [internal]
   Genes: BBMN68_1797 or BBMN68_1473 or BBMN68_1460

1840. TI3000224
   H2O [internal] + Leucyl-leucine [internal] + Adenosine 5'-triphosphate [internal] => Leucyl-leucine [external] + adenosine 5'-diphosphate [internal] + Phosphoric acid [internal]
   Genes: BBMN68_1473 and BBMN68_1472

1841. TO3001786
   H2O [internal] + Adenosine 5'-triphosphate [internal] + microcystilide a [external] => adenosine 5'-diphosphate [internal] + Phosphoric acid [internal] + microcystilide a [internal]
   Genes: BBMN68_1797 or BBMN68_1473 or BBMN68_1460

1842. TI3000223
   H2O [internal] + Adenosine 5'-triphosphate [internal] + microcystilide a [internal] => adenosine 5'-diphosphate [internal] + Phosphoric acid [internal] + microcystilide a [external]
   Genes: BBMN68_1473 and BBMN68_1472

1843. TO3001779
   H2O [internal] + barbamide [external] + Adenosine 5'-triphosphate [internal] => barbamide [internal] + adenosine 5'-diphosphate [internal] + Phosphoric acid [internal]
   Genes: BBMN68_1797 or BBMN68_1473 or BBMN68_1460

1844. TI3000216
   H2O [internal] + Adenosine 5'-triphosphate [internal] + barbamide [internal] => barbamide [external] + adenosine 5'-diphosphate [internal] + Phosphoric acid [internal]
   Genes: BBMN68_1473 and BBMN68_1472

1845. TO3001770
   H2O [internal] + 5-l-glutamyl-l-cysteine [external] + Adenosine 5'-triphosphate [internal] => 5-l-glutamyl-l-cysteine [internal] + adenosine 5'-diphosphate [internal] + Phosphoric acid [internal]
   Genes: BBMN68_1797 or BBMN68_1473 or BBMN68_1460

1846. TI3000207
   H2O [internal] + 5-l-glutamyl-l-cysteine [internal] + Adenosine 5'-triphosphate [internal] => 5-l-glutamyl-l-cysteine [external] + adenosine 5'-diphosphate [internal] + Phosphoric acid [internal]
   Genes: BBMN68_1473 and BBMN68_1472

1847. TO3001771
   H2O [internal] + Adenosine 5'-triphosphate [internal] + carnosine [external] => carnosine [internal] + adenosine 5'-diphosphate [internal] + Phosphoric acid [internal]
   Genes: BBMN68_1797 or BBMN68_1473 or BBMN68_1460

1848. TI3000208
   H2O [internal] + carnosine [internal] + Adenosine 5'-triphosphate [internal] => carnosine [external] + adenosine 5'-diphosphate [internal] + Phosphoric acid [internal]
   Genes: BBMN68_1473 and BBMN68_1472

1849. TO3001778
   H2O [internal] + Adenosine 5'-triphosphate [internal] + Aeruginopeptin 917S-B [external] => adenosine 5'-diphosphate [internal] + Phosphoric acid [internal] + Aeruginopeptin 917S-B [internal]
   Genes: BBMN68_1797 or BBMN68_1473 or BBMN68_1460

1850. TI3000215
   H2O [internal] + Adenosine 5'-triphosphate [internal] + Aeruginopeptin 917S-B [internal] => Aeruginopeptin 917S-B [external] + adenosine 5'-diphosphate [internal] + Phosphoric acid [internal]
   Genes: BBMN68_1473 and BBMN68_1472

1851. TI3001204
   H2O [internal] + 3alpha,7alpha-dihydroxy-5beta-cholestane [internal] + Adenosine 5'-triphosphate [internal] => adenosine 5'-diphosphate [internal] + 3alpha,7alpha-dihydroxy-5beta-cholestane [external] + Phosphoric acid [internal]
   Genes: BBMN68_1460

1852. TO3000536
   H2O [internal] + Adenosine 5'-triphosphate [internal] + 3alpha,7alpha-dihydroxy-5beta-cholestane [external] => 3alpha,7alpha-dihydroxy-5beta-cholestane [internal] + adenosine 5'-diphosphate [internal] + Phosphoric acid [internal]
   Genes: BBMN68_1460

1853. TO3001768
   H2O [internal] + Adenosine 5'-triphosphate [internal] + westiellamide [external] => westiellamide [internal] + adenosine 5'-diphosphate [internal] + Phosphoric acid [internal]
   Genes: BBMN68_1797 or BBMN68_1473 or BBMN68_1460

1854. TI3000204
   H2O [internal] + Adenosine 5'-triphosphate [internal] + westiellamide [internal] => adenosine 5'-diphosphate [internal] + Phosphoric acid [internal] + westiellamide [external]
   Genes: BBMN68_1473 and BBMN68_1472

1855. TI3001211
   H2O [internal] + Adenosine 5'-triphosphate [internal] + 3alpha,7alpha,12alpha-Trihydroxycoprostane [internal] => adenosine 5'-diphosphate [internal] + 3alpha,7alpha,12alpha-Trihydroxycoprostane [external] + Phosphoric acid [internal]
   Genes: BBMN68_1460

1856. TO3000543
   H2O [internal] + Adenosine 5'-triphosphate [internal] + 3alpha,7alpha,12alpha-Trihydroxycoprostane [external] => 3alpha,7alpha,12alpha-Trihydroxycoprostane [internal] + adenosine 5'-diphosphate [internal] + Phosphoric acid [internal]
   Genes: BBMN68_1460

1857. TR1008093
   ethionine [external] + H+ [external] <=> H+ [internal] + ethionine [internal]
   Genes: BBMN68_512 or BBMN68_1448

1858. TI0008093
   ethionine [internal] => ethionine [external]
   Genes: BBMN68_1304

1859. TO1008093
   ethionine [external] + H+ [external] => H+ [internal] + ethionine [internal]
   Genes: BBMN68_512 or BBMN68_1448 or BBMN68_911 or BBMN68_1593

1860. TI3000147
   H2O [internal] + Adenosine 5'-triphosphate [internal] + Adriamycin [internal] => Adriamycin [external] + adenosine 5'-diphosphate [internal] + Phosphoric acid [internal]
   Genes: (BBMN68_1459 and BBMN68_1460) or (BBMN68_1797 and BBMN68_1460) or (BBMN68_1473 and BBMN68_1472)

1861. TO3001156
   H2O [internal] + Adenosine 5'-triphosphate [internal] + Adriamycin [external] => adenosine 5'-diphosphate [internal] + Phosphoric acid [internal] + Adriamycin [internal]
   Genes: BBMN68_1797 or BBMN68_1473 or BBMN68_1460

1862. TI2001151
   Adriamycin [internal] + H+ [external] => Adriamycin [external] + H+ [internal]
   Genes: BBMN68_78

1863. TO1103884
   Na [external] + d-erythro-hexulose [external] => d-erythro-hexulose [internal] + Na [internal]
   Genes: BBMN68_1664

1864. TO1103885
   Na [external] + 5-amino-3,5-dideoxy-d-glycero-d-galacto-2-nonulosonic acid [external] => 5-amino-3,5-dideoxy-d-glycero-d-galacto-2-nonulosonic acid [internal] + Na [internal]
   Genes: BBMN68_1664

1865. TO1103880
   D-Altrose [external] + Na [external] => Na [internal] + D-Altrose [internal]
   Genes: BBMN68_1664

1866. TO1103881
   D-gulo-Hexose [external] + Na [external] => Na [internal] + D-gulo-Hexose [internal]
   Genes: BBMN68_1664

1867. TO1002715
   3-(3,4-dihydroxypyridin-1-yl)-l-alanine [external] + H+ [external] => 3-(3,4-dihydroxypyridin-1-yl)-l-alanine [internal] + H+ [internal]
   Genes: BBMN68_512 or BBMN68_1448 or BBMN68_911 or BBMN68_1593

1868. TR1002715
   3-(3,4-dihydroxypyridin-1-yl)-l-alanine [external] + H+ [external] <=> 3-(3,4-dihydroxypyridin-1-yl)-l-alanine [internal] + H+ [internal]
   Genes: BBMN68_512 or BBMN68_1448

1869. TI0002715
   3-(3,4-dihydroxypyridin-1-yl)-l-alanine [internal] => 3-(3,4-dihydroxypyridin-1-yl)-l-alanine [external]
   Genes: BBMN68_1304

1870. TR1000132
   2-Aminosuccinamic acid [external] + H+ [external] <=> 2-Aminosuccinamic acid [internal] + H+ [internal]
   Genes: BBMN68_512 or BBMN68_1448

1871. TI0000132
   2-Aminosuccinamic acid [internal] => 2-Aminosuccinamic acid [external]
   Genes: BBMN68_1304

1872. TO1000132
   2-Aminosuccinamic acid [external] + H+ [external] => 2-Aminosuccinamic acid [internal] + H+ [internal]
   Genes: BBMN68_512 or BBMN68_1448 or BBMN68_911 or BBMN68_1593

1873. TO1000516
   meso-Diaminoheptanedioate [external] + H+ [external] => meso-Diaminoheptanedioate [internal] + H+ [internal]
   Genes: BBMN68_512 or BBMN68_1448 or BBMN68_911 or BBMN68_1593

1874. TR1000516
   meso-Diaminoheptanedioate [external] + H+ [external] <=> meso-Diaminoheptanedioate [internal] + H+ [internal]
   Genes: BBMN68_512 or BBMN68_1448

1875. TI0000516
   meso-Diaminoheptanedioate [internal] => meso-Diaminoheptanedioate [external]
   Genes: BBMN68_1304

1876. TO1101239
   Na [external] + d-erythrose [external] => Na [internal] + d-erythrose [internal]
   Genes: BBMN68_1664

1877. TO1100383
   shikimate [external] + Na [external] => shikimate [internal] + Na [internal]
   Genes: BBMN68_1264

1878. TI3000144
   H2O [internal] + Daptomycin [internal] + Adenosine 5'-triphosphate [internal] => Daptomycin [external] + adenosine 5'-diphosphate [internal] + Phosphoric acid [internal]
   Genes: BBMN68_1797 or BBMN68_1473 or BBMN68_1460

1879. TO3001547
   H2O [internal] + Daptomycin [external] + Adenosine 5'-triphosphate [internal] => Daptomycin [internal] + adenosine 5'-diphosphate [internal] + Phosphoric acid [internal]
   Genes: BBMN68_1460

1880. TO1000549
   D-Lysine [external] + H+ [external] => H+ [internal] + D-Lysine [internal]
   Genes: BBMN68_512 or BBMN68_1448 or BBMN68_911 or BBMN68_1593

1881. TR1000549
   D-Lysine [external] + H+ [external] <=> H+ [internal] + D-Lysine [internal]
   Genes: BBMN68_512 or BBMN68_1448

1882. TI0000549
   D-Lysine [internal] => D-Lysine [external]
   Genes: BBMN68_1304

1883. TR1000117
   D-Alanine [external] + H+ [external] <=> D-Alanine [internal] + H+ [internal]
   Genes: BBMN68_512 or BBMN68_1448 or BBMN68_1452

1884. TI0000117
   D-Alanine [internal] => D-Alanine [external]
   Genes: BBMN68_1304

1885. TO1000117
   D-Alanine [external] + H+ [external] => D-Alanine [internal] + H+ [internal]
   Genes: BBMN68_512 or BBMN68_1448 or BBMN68_911 or BBMN68_1452 or BBMN68_1593

1886. TI3000177
   H2O [internal] + Mikamycin A [internal] + Adenosine 5'-triphosphate [internal] => Mikamycin A [external] + adenosine 5'-diphosphate [internal] + Phosphoric acid [internal]
   Genes: BBMN68_1473 and BBMN68_1472

1887. TO3001570
   H2O [internal] + Mikamycin A [external] + Adenosine 5'-triphosphate [internal] => Mikamycin A [internal] + adenosine 5'-diphosphate [internal] + Phosphoric acid [internal]
   Genes: BBMN68_1797 or BBMN68_1473 or BBMN68_1460

1888. TI0001977
   L-4-Aspartyl phosphate [internal] => L-4-Aspartyl phosphate [external]
   Genes: BBMN68_1304

1889. TO1001977
   L-4-Aspartyl phosphate [external] + H+ [external] => L-4-Aspartyl phosphate [internal] + H+ [internal]
   Genes: BBMN68_512 or BBMN68_1448 or BBMN68_911 or BBMN68_1593

1890. TR1001977
   L-4-Aspartyl phosphate [external] + H+ [external] <=> H+ [internal] + L-4-Aspartyl phosphate [internal]
   Genes: BBMN68_512 or BBMN68_1448

1891. TO1100368
   Na [external] + d-lyxose [external] => Na [internal] + d-lyxose [internal]
   Genes: BBMN68_1664

1892. TO1100366
   Na [external] + adonitol [external] => Na [internal] + adonitol [internal]
   Genes: BBMN68_1664

1893. TO1123469
   Na [external] + n-acetyl-alpha-d-glucosamine [external] => Na [internal] + n-acetyl-alpha-d-glucosamine [internal]
   Genes: BBMN68_1664

1894. TO1011673
   D-Amino acid [external] + H+ [external] => D-Amino acid [internal] + H+ [internal]
   Genes: BBMN68_512 or BBMN68_1448 or BBMN68_911 or BBMN68_1593

1895. TR1011673
   D-Amino acid [external] + H+ [external] <=> D-Amino acid [internal] + H+ [internal]
   Genes: BBMN68_512 or BBMN68_1448

1896. TI0011673
   D-Amino acid [internal] => D-Amino acid [external]
   Genes: BBMN68_1304

1897. TI0000637
   D-2-Amino-4-(methylthio)butyric acid [internal] => D-2-Amino-4-(methylthio)butyric acid [external]
   Genes: BBMN68_1304

1898. TO1000637
   D-2-Amino-4-(methylthio)butyric acid [external] + H+ [external] => H+ [internal] + D-2-Amino-4-(methylthio)butyric acid [internal]
   Genes: BBMN68_512 or BBMN68_1448 or BBMN68_911 or BBMN68_1593

1899. TR1000637
   D-2-Amino-4-(methylthio)butyric acid [external] + H+ [external] <=> H+ [internal] + D-2-Amino-4-(methylthio)butyric acid [internal]
   Genes: BBMN68_512 or BBMN68_1448

1900. TO1009300
   Troleandomycin [external] + H+ [external] => H+ [internal] + Troleandomycin [internal]
   Genes: BBMN68_849

1901. TI3000922
   H2O [internal] + Adenosine 5'-triphosphate [internal] + Troleandomycin [internal] => Troleandomycin [external] + adenosine 5'-diphosphate [internal] + Phosphoric acid [internal]
   Genes: BBMN68_1797 or BBMN68_1473 or BBMN68_1460

1902. TO3001585
   H2O [internal] + Troleandomycin [external] + Adenosine 5'-triphosphate [internal] => adenosine 5'-diphosphate [internal] + Phosphoric acid [internal] + Troleandomycin [internal]
   Genes: BBMN68_1460

1903. TO1020107
   mycinamicin iv [external] + H+ [external] => H+ [internal] + mycinamicin iv [internal]
   Genes: BBMN68_849

1904. TI3000930
   H2O [internal] + Adenosine 5'-triphosphate [internal] + mycinamicin iv [internal] => mycinamicin iv [external] + adenosine 5'-diphosphate [internal] + Phosphoric acid [internal]
   Genes: BBMN68_1797 or BBMN68_1473 or BBMN68_1460

1905. TO3001593
   H2O [internal] + Adenosine 5'-triphosphate [internal] + mycinamicin iv [external] => adenosine 5'-diphosphate [internal] + mycinamicin iv [internal] + Phosphoric acid [internal]
   Genes: BBMN68_1460

1906. TO1102127
   Na [external] + 3,6-Dideoxy-L-galactose [external] => 3,6-Dideoxy-L-galactose [internal] + Na [internal]
   Genes: BBMN68_1664

1907. TI0001550
   Creatine phosphate [internal] => Creatine phosphate [external]
   Genes: BBMN68_1304

1908. TR1001550
   Creatine phosphate [external] + H+ [external] <=> H+ [internal] + Creatine phosphate [internal]
   Genes: BBMN68_512 or BBMN68_1448

1909. TO1001550
   Creatine phosphate [external] + H+ [external] => H+ [internal] + Creatine phosphate [internal]
   Genes: BBMN68_512 or BBMN68_1448 or BBMN68_911 or BBMN68_1593

1910. TR1000186
   D-2-Aminoglutaric acid [external] + H+ [external] <=> D-2-Aminoglutaric acid [internal] + H+ [internal]
   Genes: BBMN68_512 or BBMN68_1448

1911. TI0000186
   D-2-Aminoglutaric acid [internal] => D-2-Aminoglutaric acid [external]
   Genes: BBMN68_1304

1912. TO1000186
   D-2-Aminoglutaric acid [external] + H+ [external] => D-2-Aminoglutaric acid [internal] + H+ [internal]
   Genes: BBMN68_512 or BBMN68_1448 or BBMN68_911 or BBMN68_1593

1913. TO1100392
   Na [external] + erythrite [external] => erythrite [internal] + Na [internal]
   Genes: BBMN68_1664

1914. TO1100397
   Na [external] + L-Ribulose [external] => Na [internal] + L-Ribulose [internal]
   Genes: BBMN68_1664

1915. TO1100396
   Na [external] + L-Rhamnose [external] => Na [internal] + L-Rhamnose [internal]
   Genes: BBMN68_1664

1916. TO1101242
   Na [external] + 2-deoxy-d-ribose [external] => Na [internal] + 2-deoxy-d-ribose [internal]
   Genes: BBMN68_1664

1917. TO1101257
   L-Galactose [external] + Na [external] => Na [internal] + L-Galactose [internal]
   Genes: BBMN68_1664

1918. TR1000161
   L-Threonine [external] + H+ [external] <=> L-Threonine [internal] + H+ [internal]
   Genes: BBMN68_512 or BBMN68_1448

1919. TI0000161
   L-Threonine [internal] => L-Threonine [external]
   Genes: BBMN68_1304

1920. TO3001097
   H2O [internal] + Adenosine 5'-triphosphate [internal] + L-Threonine [external] => L-Threonine [internal] + adenosine 5'-diphosphate [internal] + Phosphoric acid [internal]
   Genes: BBMN68_1750 and BBMN68_1751 and BBMN68_1747 and BBMN68_1748 and BBMN68_1749

1921. TO1000161
   L-Threonine [external] + H+ [external] => L-Threonine [internal] + H+ [internal]
   Genes: BBMN68_512 or BBMN68_1448 or BBMN68_911 or BBMN68_1452 or BBMN68_1593

1922. TI0001523
   D-2-Aminobutyric acid [internal] => D-2-Aminobutyric acid [external]
   Genes: BBMN68_1304

1923. TO1001523
   D-2-Aminobutyric acid [external] + H+ [external] => D-2-Aminobutyric acid [internal] + H+ [internal]
   Genes: BBMN68_512 or BBMN68_1448 or BBMN68_911 or BBMN68_1593

1924. TR1001523
   D-2-Aminobutyric acid [external] + H+ [external] <=> D-2-Aminobutyric acid [internal] + H+ [internal]
   Genes: BBMN68_512 or BBMN68_1448

1925. TI0001526
   d-alpha-amino-beta-phenylpropionic acid [internal] => d-alpha-amino-beta-phenylpropionic acid [external]
   Genes: BBMN68_1304

1926. TO1001526
   d-alpha-amino-beta-phenylpropionic acid [external] + H+ [external] => d-alpha-amino-beta-phenylpropionic acid [internal] + H+ [internal]
   Genes: BBMN68_512 or BBMN68_1448 or BBMN68_911 or BBMN68_1593

1927. TO1101627
   Na [external] + alpha-l-rhamnose [external] => Na [internal] + alpha-l-rhamnose [internal]
   Genes: BBMN68_1664

1928. TI0009876
   l-lombricine [internal] => l-lombricine [external]
   Genes: BBMN68_1304

1929. TR1009876
   l-lombricine [external] + H+ [external] <=> H+ [internal] + l-lombricine [internal]
   Genes: BBMN68_512 or BBMN68_1448

1930. TO1009876
   l-lombricine [external] + H+ [external] => H+ [internal] + l-lombricine [internal]
   Genes: BBMN68_512 or BBMN68_1448 or BBMN68_911 or BBMN68_1593

1931. TO1100306
   Xylitol [external] + Na [external] => Na [internal] + Xylitol [internal]
   Genes: BBMN68_1664

1932. TO1100751
   6-Deoxy-L-galactose [external] + Na [external] => 6-Deoxy-L-galactose [internal] + Na [internal]
   Genes: BBMN68_1664

1933. TO1101605
   Na [external] + l-2,3-dihydroxypropionaldehyde [external] => Na [internal] + l-2,3-dihydroxypropionaldehyde [internal]
   Genes: BBMN68_1664

1934. TO1100750
   6-Deoxy-D-galactose [external] + Na [external] => 6-Deoxy-D-galactose [internal] + Na [internal]
   Genes: BBMN68_1664

1935. TO1111888
   ADP-aldose [external] + Na [external] => ADP-aldose [internal] + Na [internal]
   Genes: BBMN68_1664

1936. TO1101607
   Na [external] + L-Rhamnofuranose [external] => Na [internal] + L-Rhamnofuranose [internal]
   Genes: BBMN68_1664

1937. TI2000703
   indoleacetic acid [internal] + H+ [external] => H+ [internal] + indoleacetic acid [external]
   Genes: BBMN68_1537 or BBMN68_1042

1938. TO3001987
   H2O [internal] + Adenosine 5'-triphosphate [internal] + indoleacetic acid [external] => adenosine 5'-diphosphate [internal] + indoleacetic acid [internal] + Phosphoric acid [internal]
   Genes: BBMN68_1460

1939. TI3001509
   H2O [internal] + Adenosine 5'-triphosphate [internal] + indoleacetic acid [internal] => adenosine 5'-diphosphate [internal] + Phosphoric acid [internal] + indoleacetic acid [external]
   Genes: BBMN68_1473 or BBMN68_1460

1940. TI0000610
   D-Glutamine [internal] => D-Glutamine [external]
   Genes: BBMN68_1304

1941. TR1000610
   D-Glutamine [external] + H+ [external] <=> H+ [internal] + D-Glutamine [internal]
   Genes: BBMN68_512 or BBMN68_1448

1942. TO1000610
   H+ [external] + D-Glutamine [external] => D-Glutamine [internal] + H+ [internal]
   Genes: BBMN68_512 or BBMN68_1448 or BBMN68_911 or BBMN68_1593

1943. TI0000611
   D-2-Amino-3-hydroxybutyric acid [internal] => D-2-Amino-3-hydroxybutyric acid [external]
   Genes: BBMN68_1304

1944. TR1000611
   D-2-Amino-3-hydroxybutyric acid [external] + H+ [external] <=> D-2-Amino-3-hydroxybutyric acid [internal] + H+ [internal]
   Genes: BBMN68_512 or BBMN68_1448

1945. TO1000611
   D-2-Amino-3-hydroxybutyric acid [external] + H+ [external] => H+ [internal] + D-2-Amino-3-hydroxybutyric acid [internal]
   Genes: BBMN68_512 or BBMN68_1448 or BBMN68_911 or BBMN68_1593

1946. TR1002765
   S-Butyl-DL-homocysteine-S,R-sulfoximine [external] + H+ [external] <=> H+ [internal] + S-Butyl-DL-homocysteine-S,R-sulfoximine [internal]
   Genes: BBMN68_512 or BBMN68_1448

1947. TI0002765
   S-Butyl-DL-homocysteine-S,R-sulfoximine [internal] => S-Butyl-DL-homocysteine-S,R-sulfoximine [external]
   Genes: BBMN68_1304

1948. TO1002765
   S-Butyl-DL-homocysteine-S,R-sulfoximine [external] + H+ [external] => H+ [internal] + S-Butyl-DL-homocysteine-S,R-sulfoximine [internal]
   Genes: BBMN68_512 or BBMN68_1448 or BBMN68_911 or BBMN68_1593

1949. TR1000587
   D-Cysteine [external] + H+ [external] <=> D-Cysteine [internal] + H+ [internal]
   Genes: BBMN68_512 or BBMN68_1448

1950. TI0000587
   D-Cysteine [internal] => D-Cysteine [external]
   Genes: BBMN68_1304

1951. TO1000587
   D-Cysteine [external] + H+ [external] => D-Cysteine [internal] + H+ [internal]
   Genes: BBMN68_512 or BBMN68_1448 or BBMN68_911 or BBMN68_1593

1952. TR1000586
   d-arginine [external] + H+ [external] <=> d-arginine [internal] + H+ [internal]
   Genes: BBMN68_512 or BBMN68_1448

1953. TI0000586
   d-arginine [internal] => d-arginine [external]
   Genes: BBMN68_1304

1954. TO1000586
   d-arginine [external] + H+ [external] => d-arginine [internal] + H+ [internal]
   Genes: BBMN68_512 or BBMN68_1448 or BBMN68_911 or BBMN68_1593

1955. TO1100314
   D-Mannitol [external] + Na [external] => Na [internal] + D-Mannitol [internal]
   Genes: BBMN68_1664

1956. TI0001928
   2-(Methylamino)benzoic acid [internal] => 2-(Methylamino)benzoic acid [external]
   Genes: BBMN68_1304

1957. TR1001928
   2-(Methylamino)benzoic acid [external] + H+ [external] <=> H+ [internal] + 2-(Methylamino)benzoic acid [internal]
   Genes: BBMN68_512 or BBMN68_1448

1958. TO1001928
   2-(Methylamino)benzoic acid [external] + H+ [external] => H+ [internal] + 2-(Methylamino)benzoic acid [internal]
   Genes: BBMN68_512 or BBMN68_1448 or BBMN68_911 or BBMN68_1593

1959. TR1000567
   D-Proline [external] + H+ [external] <=> H+ [internal] + D-Proline [internal]
   Genes: BBMN68_512 or BBMN68_1448

1960. TI0000567
   D-Proline [internal] => D-Proline [external]
   Genes: BBMN68_1304

1961. TO1000567
   D-Proline [external] + H+ [external] => H+ [internal] + D-Proline [internal]
   Genes: BBMN68_512 or BBMN68_1448 or BBMN68_911 or BBMN68_1593

1962. TO1016556
   s-allyl-l-cysteine [external] + H+ [external] => H+ [internal] + s-allyl-l-cysteine [internal]
   Genes: BBMN68_512 or BBMN68_1448 or BBMN68_911 or BBMN68_1593

1963. TR1016556
   s-allyl-l-cysteine [external] + H+ [external] <=> H+ [internal] + s-allyl-l-cysteine [internal]
   Genes: BBMN68_512 or BBMN68_1448

1964. TI0016556
   s-allyl-l-cysteine [internal] => s-allyl-l-cysteine [external]
   Genes: BBMN68_1304

1965. TO3001000
   H2O [internal] + eicosapentaenoic acid [external] + Adenosine 5'-triphosphate [internal] => adenosine 5'-diphosphate [internal] + Phosphoric acid [internal] + eicosapentaenoic acid [internal]
   Genes: BBMN68_1460

1966. TI3000641
   H2O [internal] + Adenosine 5'-triphosphate [internal] + eicosapentaenoic acid [internal] => eicosapentaenoic acid [external] + adenosine 5'-diphosphate [internal] + Phosphoric acid [internal]
   Genes: BBMN68_1797 or BBMN68_1460

1967. TO1111826
   Na [external] + n-acetyl-beta-d-galactosaminyl-r [external] => Na [internal] + n-acetyl-beta-d-galactosaminyl-r [internal]
   Genes: BBMN68_1664

1968. TO3001004
   H2O [internal] + (9Z)-(13S)-12,13-Epoxyoctadeca-9,11-dienoic acid [external] + Adenosine 5'-triphosphate [internal] => adenosine 5'-diphosphate [internal] + Phosphoric acid [internal] + (9Z)-(13S)-12,13-Epoxyoctadeca-9,11-dienoic acid [internal]
   Genes: BBMN68_1460

1969. TI3000645
   H2O [internal] + Adenosine 5'-triphosphate [internal] + (9Z)-(13S)-12,13-Epoxyoctadeca-9,11-dienoic acid [internal] => (9Z)-(13S)-12,13-Epoxyoctadeca-9,11-dienoic acid [external] + adenosine 5'-diphosphate [internal] + Phosphoric acid [internal]
   Genes: BBMN68_1797 or BBMN68_1460

1970. TO3001002
   H2O [internal] + trans-9-Octadecenoic acid [external] + Adenosine 5'-triphosphate [internal] => trans-9-Octadecenoic acid [internal] + adenosine 5'-diphosphate [internal] + Phosphoric acid [internal]
   Genes: BBMN68_1460

1971. TI3000643
   H2O [internal] + trans-9-Octadecenoic acid [internal] + Adenosine 5'-triphosphate [internal] => trans-9-Octadecenoic acid [external] + adenosine 5'-diphosphate [internal] + Phosphoric acid [internal]
   Genes: BBMN68_1797 or BBMN68_1460

1972. TO3001001
   H2O [internal] + Adenosine 5'-triphosphate [internal] + 9,12,15-Octadecatrienoic acid [external] => 9,12,15-Octadecatrienoic acid [internal] + adenosine 5'-diphosphate [internal] + Phosphoric acid [internal]
   Genes: BBMN68_1460

1973. TI3000642
   H2O [internal] + Adenosine 5'-triphosphate [internal] + 9,12,15-Octadecatrienoic acid [internal] => adenosine 5'-diphosphate [internal] + 9,12,15-Octadecatrienoic acid [external] + Phosphoric acid [internal]
   Genes: BBMN68_1797 or BBMN68_1460

1974. TO3001006
   H2O [internal] + Adenosine 5'-triphosphate [internal] + (9Z,12Z)-(11S)-11-Hydroperoxyoctadeca-9,12-dienoate [external] => adenosine 5'-diphosphate [internal] + Phosphoric acid [internal] + (9Z,12Z)-(11S)-11-Hydroperoxyoctadeca-9,12-dienoate [internal]
   Genes: BBMN68_1460